One subsystem of Path2Models BMID000000140774, a genome-scale metabolic model of Enterobacter cloacae subsp. cloacae (strain ATCC 13047 / DSM 30054 / NBRC 13535 / NCDC 279-56): 3 reactions and 4 genes.
The model assigns no subsystems; reactions are grouped by the KEGG pathway of their KEGG reaction, so a group may be only a fragment of its pathway. Arrows are two-way because the pipeline did not curate directions.

1. acetaldehyde:NAD+ oxidoreductase (CoA-acetylating), EC 1.2.1.10
   H(+) + NADH(2-) + acetyl-CoA(4-) ⇌ CoA + acetaldehyde + NAD(+)  (intracellular)
   Genes: ECL_01635

2. R05247, EC 1.13.11.-, 1.14.12.-
   H(+) + NADH(2-) + dioxygen + p-cumate ⇌ cis-5,6-dihydroxy-4-isopropylcyclohexa-1,3-dienecarboxylate + NAD(+)  (intracellular)
   Genes: ECL_04260 or ECL_04266

3. 2-Hydroxy-5-methyl-cis,cis-muconate 2-Oxo-5-methyl-cis-muconate isomerase, EC 5.3.2.-
   2-Hydroxy-5-methyl-cis,cis-muconate ⇌ 5-methyl-2-oxo-3-hexene-1,6-dioate  (intracellular)
   Genes: ECL_01880

Genes: ECL_01635, ECL_04260, ECL_04266, ECL_01880

Subsystem: Xylene degradation